A KEGG organism pathway
Organism: Vibrio sp. VB16 (Prokaryotes > Bacteria > other Gammaproteobacteria > Vibrio)
Derived from the reference map by orthology, which does not show that the pathway is active here.
Only part of this genome's gene assignments is listed here.

Genes
  cysE (IUZ65_001120): serine O-acetyltransferase [K00640; EC 2.3.1.30]

The pathway described above: Exopolysaccharide biosynthesis - Vibrio sp. VB16
KEGG pathway viv00543
Class: Metabolism > Glycan biosynthesis and metabolism

Extracellular polysaccharides or exopolysaccharides (EPS) are diverse macromolecules synthesized by microorganisms and secreted into the surrounding environment. Major parts of biofilms for bacterial communities are formed by exopolysaccharides, such as colonic acid, alginate, Psl polysaccharide, poly-N-acetyl-glucosamine and vibrio polysaccharide. Other examples of EPSs include amylovoran and stewartan in plant-pathogenic bacteria, as well as industrially used xanthan.
